AGORA2 Blautia gnavus ERR1022310: Phenylalanine metabolism
Organism: Blautia gnavus ERR1022310
11 reactions and 13 genes.

1. 3-deoxy-D-arabino-heptulosonate 7-phosphate synthetase, EC 4.1.2.15
   D-Erythrose 4-phosphate + H2O + Phosphoenolpyruvate -> 2-Dehydro-3-deoxy-D-arabino-heptonate 7-phosphate + phosphate  (cytosol)
   Genes: unknown gene and ERR1022310.contigs.RAST.CDS.2383 and ERR1022310.contigs.RAST.CDS.3036

2. 3-dehydroquinate synthase, EC 4.2.3.4
   2-Dehydro-3-deoxy-D-arabino-heptonate 7-phosphate -> 3-Dehydroquinate + phosphate  (cytosol)
   Genes: ERR1022310.contigs.RAST.CDS.2382

3. 3-dehydroquinate dehydratase, irreversible, EC 4.2.1.10
   3-Dehydroquinate -> 3-Dehydroshikimate + H2O  (cytosol)
   Genes: ERR1022310.contigs.RAST.CDS.1092

4. shikimate dehydrogenase, EC 1.1.1.25
   3-Dehydroshikimate + H+ + NADPH <-> NADP+ + Shikimate  (cytosol)
   Genes: ERR1022310.contigs.RAST.CDS.2381 or ERR1022310.contigs.RAST.CDS.991

5. shikimate kinase, EC 2.7.1.71
   ATP + Shikimate -> ADP + H+ + Shikimate 5-phosphate  (cytosol)
   Genes: ERR1022310.contigs.RAST.CDS.920 or ERR1022310.contigs.RAST.CDS.349

6. 3-phosphoshikimate 1-carboxyvinyltransferase, EC 2.5.1.19
   Phosphoenolpyruvate + Shikimate 5-phosphate <-> 5-O-(1-Carboxyvinyl)-3-phosphoshikimate + phosphate  (cytosol)
   Genes: ERR1022310.contigs.RAST.CDS.1859

7. chorismate synthase, EC 4.2.3.5
   5-O-(1-Carboxyvinyl)-3-phosphoshikimate -> chorismate + phosphate  (cytosol)
   Genes: ERR1022310.contigs.RAST.CDS.2690

8. chorismate mutase, EC 5.4.99.5
   chorismate -> Prephenate  (cytosol)

9. L-arogenate:2-oxoglutarate aminotransferase, EC 2.6.1.57
   L-Arogenate + Oxaloacetate <-> L-aspartate + Prephenate  (cytosol)
   Genes: ERR1022310.contigs.RAST.CDS.2601

10. prephenate dehydratase, EC 4.2.1.51
   H+ + Prephenate -> CO2 + H2O + keto-phenylpyruvate  (cytosol)
   Genes: ERR1022310.contigs.RAST.CDS.3028

11. Phenylalanine Transaminase, EC 2.6.1.1, 2.6.1.42, 2.6.1.5, 2.6.1.57, 2.6.1.58, 2.6.1.9
   2-Oxoglutarate + L-phenylalanine <-> L-glutamate + keto-phenylpyruvate  (cytosol)
   Genes: ERR1022310.contigs.RAST.CDS.2601 or (unknown gene and ERR1022310.contigs.RAST.CDS.2602)

Genes: ERR1022310.contigs.RAST.CDS.2690, ERR1022310.contigs.RAST.CDS.2383, ERR1022310.contigs.RAST.CDS.3036, ERR1022310.contigs.RAST.CDS.2382, ERR1022310.contigs.RAST.CDS.1092, ERR1022310.contigs.RAST.CDS.2601, ERR1022310.contigs.RAST.CDS.2602, ERR1022310.contigs.RAST.CDS.3028, ERR1022310.contigs.RAST.CDS.1859, ERR1022310.contigs.RAST.CDS.2381, ERR1022310.contigs.RAST.CDS.991, ERR1022310.contigs.RAST.CDS.920, ERR1022310.contigs.RAST.CDS.349